One subsystem of modelManoli (SBGlab/Plastic_degradation_FLYCOP_II), a genome-scale metabolic model of Pseudomonas putida KT2440: 4 reactions and 4 genes.
The model file names no subsystems; reactions are grouped by the subsystem or pathway that their identifiers have in BiGG, VMH, KEGG or MetaCyc, so a group may be only a fragment of its pathway.

1. selenate adenylyltransferase, EC 2.7.7.4
   ATP + H + Selenate → Diphosphate + Adenylylselenate  (cytosol)
   Genes: PP_1303 and PP_1304

2. adenylyl selenate kinase, EC 2.7.1.25
   ATP + Adenylylselenate → ADP + H + 3 Phosphoadenylylselenate  (cytosol)
   Genes: PP_1303 and PP_1304

3. selenomethionine adenosyltransferase, EC 2.5.1.6
   ATP + H2O + Selenomethionine → Phosphate + Diphosphate + Se_Adenosylselenomethionine  (cytosol)
   Genes: PP_4967

4. Selenophosphate synthase, EC 2.7.9.3
   ATP + H2O + Selenide → Phosphate + AMP + Selenophosphate  (cytosol)
   Genes: PP_0823

Subsystem: Selenoamino acid metabolism